Primary bile acid biosynthesis in Agathobacter rectalis ATCC 33656
Subsystem of 515619.6 (emmamglass/PATHGENN), a genome-scale metabolic model of Agathobacter rectalis ATCC 33656. It holds 4 reactions and 2 genes.
The model file names no subsystems; reactions are grouped by the subsystem or pathway that their identifiers have in BiGG, VMH, KEGG or MetaCyc, so a group may be only a fragment of its pathway.
Gene identifiers with a prefix, such as liv:LIV_2050, appear to be sequence matches in KEGG and can belong to other species.

1. Glycochenodeoxycholate amidohydrolase (rxn02795_c), EC 3.5.1.24
   Glycochenodeoxycholate + H2O <=> Chenodiol + Glycine  (cytosol)
   Genes: liv:LIV_2050 or elim:B2M23_16225

2. Glycocholate amidohydrolase (rxn04068_c), EC 3.5.1.24
   Glycocholate + H2O <=> Cholate + Glycine  (cytosol)
   Genes: liv:LIV_2050 or elim:B2M23_16225

3. Taurocholate amidohydrolase (rxn02015_c), EC 3.5.1.24
   Taurocholate + H2O <=> Taurine + Cholate  (cytosol)
   Genes: liv:LIV_2050 or elim:B2M23_16225

4. chenodeoxycholoyltaurine amidohydrolase (rxn02796_c), EC 3.5.1.24, 3.5.1.74
   Taurochenodeoxycholate + H2O <=> Taurine + Chenodiol  (cytosol)
   Genes: liv:LIV_2050 or elim:B2M23_16225